Pathway: Metabolic pathways - Enterobacter cloacae ECNIH4 (part 8 of 10)
KEGG pathway ecln01100
Organism: Enterobacter cloacae ECNIH4 (Prokaryotes > Bacteria > Enterobacteria > Enterobacter)
The steps and any description are KEGG's general ones. This genome's genes are matched to them by orthology.

## Further reactions
- 1-(5'-Phosphoribosyl)-5-amino-4-imidazolecarboxamide <=> 5-Amino-4-imidazolecarboxyamide. 1-(5'-Phosphoribosyl)-5-amino-4-imidazolecarboxamide + Diphosphate <=> 5-Amino-4-imidazolecarboxyamide + 5-Phospho-alpha-D-ribose 1-diphosphate (R04378, EC 2.4.2.7). Catalysed by adenine phosphoribosyltransferase: ECNIH4_17360.
- IMP <=> Inosine. ATP + Inosine <=> ADP + IMP (R01131, EC 2.7.1.73). Catalysed by inosine kinase: ECNIH4_17325.
- Hypoxanthine <=> Deoxyinosine. Deoxyinosine + Orthophosphate <=> Hypoxanthine + 2-Deoxy-D-ribose 1-phosphate (R02748, EC 2.4.2.1). Catalysed by purine-nucleoside phosphorylase: ECNIH4_06730; purine-nucleoside phosphorylase: deoD.
- IMP <=> Hypoxanthine. IMP + Diphosphate <=> Hypoxanthine + 5-Phospho-alpha-D-ribose 1-diphosphate (R01132, EC 2.4.2.8). Catalysed by hypoxanthine phosphoribosyltransferase: ECNIH4_18925.
- IMP <=> GMP. IMP + Ammonia + NADP+ <=> GMP + NADPH + H+ (R01134, EC 1.7.1.7). Catalysed by GMP reductase: ECNIH4_19075.
- Dimethylallyl diphosphate <=> tRNA containing 6-isopentenyladenosine. Dimethylallyl diphosphate + tRNA adenine <=> Diphosphate + tRNA containing 6-isopentenyladenosine (R01122, EC 2.5.1.75). Catalysed by tRNA dimethylallyltransferase: miaA (ECNIH4_20775).
- 3-Methyl-2-oxobutanoic acid <=> L-Valine. L-Valine + Pyruvate <=> 3-Methyl-2-oxobutanoic acid + L-Alanine (R01215, EC 2.6.1.66). Catalysed by valine--pyruvate aminotransferase: avtA (ECNIH4_00955); alanine-synthesizing transaminase: ECNIH4_07160.
- 2-Oxobutanoate <=> Propanoyl-CoA. 2-Oxobutanoate + CoA <=> Propanoyl-CoA + Formate (R06987, EC 2.3.1.54). Catalysed by formate C-acetyltransferase: ECNIH4_03285, ECNIH4_15035.
- alpha-D-Glucose <=> D-Fructose (R00878, EC 5.3.1.5). Catalysed by xylose isomerase: ECNIH4_00995.
- D-Fructose <=> D-Fructose 6-phosphate. ATP + D-Fructose <=> ADP + D-Fructose 6-phosphate (R00760, EC 2.7.1.4). Catalysed by fructokinase: ECNIH4_11465, ECNIH4_17800.
- D-Fructose 1-phosphate <=> Glycerone phosphate. D-Fructose 1-phosphate <=> Glycerone phosphate + D-Glyceraldehyde (R02568, EC 4.1.2.13). Catalysed by fructose-bisphosphate aldolase, class II: ECNIH4_04340; fructose-bisphosphate aldolase, class I: ECNIH4_07840.
- D-Fructose 1-phosphate <=> D-Fructose 1,6-bisphosphate. ATP + D-Fructose 1-phosphate <=> ADP + D-Fructose 1,6-bisphosphate (R13203, EC 2.7.1.56). Catalysed by 1-phosphofructokinase: fruK (ECNIH4_07560).
- D-Mannose <=> D-Mannose 6-phosphate. Protein N(pi)-phospho-L-histidine + D-Mannose <=> Protein histidine + D-Mannose 6-phosphate (R02630, EC 2.7.1.191). Catalysed by mannose PTS system EIIAB component: ECNIH4_09500; mannose PTS system EIIC component: ECNIH4_09495; mannose PTS system EIID component: ECNIH4_09490.
- D-Fructose <=> D-Fructose 1-phosphate. Protein N(pi)-phospho-L-histidine + D-Fructose <=> Protein histidine + D-Fructose 1-phosphate (R03232, EC 2.7.1.202). Catalysed by fructose PTS system EIIBC or EIIC component: ECNIH4_07565, ECNIH4_20355.
- alpha-D-Glucose <=> beta-D-Glucose (R01602, EC 5.1.3.3). Catalysed by aldose 1-epimerase: galM.
- beta-D-Glucose <=> beta-D-Glucose 6-phosphate. ATP + beta-D-Glucose <=> ADP + beta-D-Glucose 6-phosphate (R01600, EC 2.7.1.2). Catalysed by glucokinase: glk.
- alpha-D-Glucose 6-phosphate <=> alpha-D-Glucose. Protein N(pi)-phospho-L-histidine + D-Glucose <=> Protein histidine + alpha-D-Glucose 6-phosphate (R02738, EC 2.7.1.199). Catalysed by sugar PTS system EIIA component: ECNIH4_06675; glucose PTS system EIICB or EIICBA component: ECNIH4_14035; maltose/glucose PTS system EIICB component: ECNIH4_03200, ECNIH4_04895, ECNIH4_06250, ECNIH4_12935; glucose PTS system EIICBA or EIICB component: ECNIH4_17180.
- CTP <=> CMP. CTP + H2O <=> CMP + Diphosphate (R00515, EC 3.6.1.65, 3.6.1.9, 3.6.1.-). Catalysed by nucleoside triphosphate diphosphatase: mazG; nucleoside triphosphate pyrophosphatase: ECNIH4_02665; (d)CTP diphosphatase: ECNIH4_13690.
- CMP <=> Cytosine. CMP + H2O <=> Cytosine + D-Ribose 5-phosphate (R00510, EC 3.2.2.10). Catalysed by pyrimidine/purine-5'-nucleotide nucleosidase: ECNIH4_04805.
- CMP <=> Cytidine. CMP + H2O <=> Cytidine + Orthophosphate (R00511, EC 3.1.3.5, 3.1.3.-). Catalysed by 5'-nucleotidase: ECNIH4_16235; 5'/3'-nucleotidase: surE; pyrimidine 5'-nucleotidase: ECNIH4_19690; 5'-nucleotidase / UDP-sugar diphosphatase: ushA.
- Cytidine <=> Uridine. Cytidine + H2O <=> Uridine + Ammonia (R01878, EC 3.5.4.5). Catalysed by cytidine deaminase: ECNIH4_07645.
- Uridine <=> Uracil. Uridine + H2O <=> Uracil + D-Ribose (R01080, EC 3.2.2.3, 3.2.2.8). Catalysed by pyrimidine-specific ribonucleoside hydrolase: rihA (ECNIH4_16330).
- Uracil <=> Cytosine. Cytosine + H2O <=> Uracil + Ammonia (R00974, EC 3.5.4.1). Catalysed by cytosine/creatinine deaminase: ECNIH4_02005.
- Cytidine <=> Cytosine. Cytidine + H2O <=> Cytosine + D-Ribose (R02137, EC 3.2.2.8). Catalysed by pyrimidine-specific ribonucleoside hydrolase: rihA.
- Cytidine <=> Cytosine. Cytidine + Orthophosphate <=> Cytosine + alpha-D-Ribose 1-phosphate (R02296, EC 2.4.2.2). Catalysed by purine/pyrimidine-nucleoside phosphorylase: ECNIH4_17810.
- CMP <=> Cytidine. ATP + Cytidine <=> ADP + CMP (R00513, EC 2.7.1.48). Catalysed by uridine kinase: ECNIH4_07900.
- CMP <=> Cytidine. UTP + Cytidine <=> UDP + CMP (R00516). Catalysed by uridine kinase: ECNIH4_07900.
- CMP <=> Cytidine. GTP + Cytidine <=> GDP + CMP (R00517, EC 2.7.1.48). Catalysed by uridine kinase: ECNIH4_07900.
- CMP <=> Cytidine. dATP + Cytidine <=> dADP + CMP (R01548). Catalysed by uridine kinase: ECNIH4_07900.
- CMP <=> Cytidine. dGTP + Cytidine <=> dGDP + CMP (R02091). Catalysed by uridine kinase: ECNIH4_07900.
- CMP <=> Cytidine. dCTP + Cytidine <=> dCDP + CMP (R02371). Catalysed by uridine kinase: ECNIH4_07900.
- CMP <=> Cytidine. dUTP + Cytidine <=> dUDP + CMP (R02372). Catalysed by uridine kinase: ECNIH4_07900.
- CDP <=> CMP. ATP + CMP <=> ADP + CDP (R00512, EC 2.7.4.25). Catalysed by CMP/dCMP kinase: cmk (ECNIH4_15005).
- dCTP <=> dCMP. dCTP + H2O <=> dCMP + Diphosphate (R01668, EC 3.6.1.65). Catalysed by (d)CTP diphosphatase: ECNIH4_13690.
- dCTP <=> dUTP. dCTP + H2O <=> dUTP + Ammonia (R02325, EC 3.5.4.13). Catalysed by dCTP deaminase: ECNIH4_07905.
- dUDP <=> dUMP. ATP + dUMP <=> ADP + dUDP (R02098, EC 2.7.4.9). Catalysed by dTMP kinase: ECNIH4_14050.
- dUTP <=> UTP. UTP + Formate <=> dUTP + CO2 + H2O (R11635, EC 1.1.98.6). Catalysed by ribonucleoside-triphosphate reductase (formate): ECNIH4_20370.
- CTP <=> dCTP. CTP + Formate <=> dCTP + CO2 + H2O (R11636, EC 1.1.98.6). Catalysed by ribonucleoside-triphosphate reductase (formate): ECNIH4_20370.
- Cadaverine <=> 5-Aminopentanal. Cadaverine + H2O + Oxygen <=> 5-Aminopentanal + Ammonia + Hydrogen peroxide (R06740, EC 1.4.3.21). Catalysed by primary-amine oxidase: tynA (ECNIH4_12430).
- L-Serine <=> D-Serine (R00589, EC 5.1.1.10). Catalysed by amino-acid racemase: ECNIH4_04610.
- D-Serine <=> Pyruvate. D-Serine <=> Pyruvate + Ammonia (R00221, EC 4.3.1.18). Catalysed by D-serine dehydratase: ECNIH4_00345.
- L-Serine <=> Dehydroalanine. L-Serine <=> Dehydroalanine + H2O (R00590, EC 4.3.1.17). Catalysed by L-serine dehydratase: ECNIH4_04795, ECNIH4_09515.
- L-Serine <=> L-Cysteine. L-Serine + Hydrogen sulfide <=> L-Cysteine + H2O (R00891, EC 4.2.1.22). Catalysed by cystathionine beta-synthase: ECNIH4_13225.
- L-Serine <=> 5,10-Methylenetetrahydromethanopterin. L-Serine + 5,6,7,8-Tetrahydromethanopterin <=> 5,10-Methylenetetrahydromethanopterin + Glycine + H2O (R09099, EC 2.1.2.1). Catalysed by glycine hydroxymethyltransferase: ECNIH4_06145.
- D-Glycerate <=> 2-Hydroxy-3-oxopropanoate. D-Glycerate + NAD+ <=> 2-Hydroxy-3-oxopropanoate + NADH + H+ (R01745, EC 1.1.1.60). Catalysed by 2-hydroxy-3-oxopropionate reductase: garR (ECNIH4_03260).
- D-Glycerate <=> 2-Hydroxy-3-oxopropanoate. D-Glycerate + NADP+ <=> 2-Hydroxy-3-oxopropanoate + NADPH + H+ (R01747, EC 1.1.1.60). Catalysed by 2-hydroxy-3-oxopropionate reductase: garR.
- Chitin <=> N-Acetyl-D-glucosamine. Chitin + H2O <=> N-Acetyl-D-glucosamine + Chitin (R01206, EC 3.2.1.14). Catalysed by chitinase: ECNIH4_13735.
- Chitin <=> Chitobiose. Chitin + H2O <=> Chitobiose + Chitin (R02334, EC 3.2.1.14). Catalysed by chitinase: ECNIH4_13735.
- Chitobiose <=> N-Acetyl-D-glucosamine. Chitobiose + H2O <=> 2 N-Acetyl-D-glucosamine (R00022, EC 3.2.1.52). Catalysed by beta-N-acetylhexosaminidase: ECNIH4_14005; hexosaminidase: ECNIH4_20320.
- Uroporphyrinogen I <=> Coproporphyrinogen I. Uroporphyrinogen I <=> Coproporphyrinogen I + 4 CO2 (R04972, EC 4.1.1.37). Catalysed by uroporphyrinogen decarboxylase: hemE.
- Heme <=> Heme O. Heme + H2O + trans,trans-Farnesyl diphosphate <=> Heme O + Diphosphate (R07411, EC 2.5.1.141). Catalysed by heme o synthase: ECNIH4_17625.
- Hydroxyproline <=> L-1-Pyrroline-3-hydroxy-5-carboxylate. Hydroxyproline + NAD+ <=> L-1-Pyrroline-3-hydroxy-5-carboxylate + NADH + H+ (R03291, EC 1.5.1.2). Catalysed by pyrroline-5-carboxylate reductase: ECNIH4_17835.
- Hydroxyproline <=> L-1-Pyrroline-3-hydroxy-5-carboxylate. Hydroxyproline + NADP+ <=> L-1-Pyrroline-3-hydroxy-5-carboxylate + NADPH + H+ (R03293, EC 1.5.1.2). Catalysed by pyrroline-5-carboxylate reductase: ECNIH4_17835.
- alpha-D-Ribose 1-phosphate <=> D-Ribose 5-phosphate (R01057, EC 5.4.2.2, 5.4.2.7). Catalysed by phosphoglucomutase: ECNIH4_16170; phosphopentomutase: ECNIH4_19640.
- UMP <=> UTP. UTP + H2O <=> UMP + Diphosphate (R00662, EC 3.6.1.9, 3.6.1.-). Catalysed by nucleoside triphosphate diphosphatase: mazG; nucleoside triphosphate pyrophosphatase: ECNIH4_02665; UTP pyrophosphatase: ECNIH4_03395.
- UMP <=> Uridine. UMP + H2O <=> Uridine + Orthophosphate (R00963, EC 3.1.3.5, 3.1.3.-). Catalysed by 5'-nucleotidase: ECNIH4_16235; 5'/3'-nucleotidase: surE; pyrimidine 5'-nucleotidase: ECNIH4_19690; 5'-nucleotidase / UDP-sugar diphosphatase: ushA.
- UMP <=> Uracil. UMP + Diphosphate <=> Uracil + 5-Phospho-alpha-D-ribose 1-diphosphate (R00966, EC 2.4.2.9). Catalysed by uracil phosphoribosyltransferase: upp (ECNIH4_06475).
- UMP <=> Uridine. UTP + Uridine <=> UDP + UMP (R00967). Catalysed by uridine kinase: ECNIH4_07900.
- UMP <=> Uridine. GTP + Uridine <=> GDP + UMP (R00968, EC 2.7.1.48). Catalysed by uridine kinase: ECNIH4_07900.
- UMP <=> Uridine. ITP + Uridine <=> IDP + UMP (R00970). Catalysed by uridine kinase: ECNIH4_07900.
- UMP <=> Uridine. dGTP + Uridine <=> dGDP + UMP (R01880). Catalysed by uridine kinase: ECNIH4_07900.
- UMP <=> Uridine. dTTP + Uridine <=> dTDP + UMP (R02097). Catalysed by uridine kinase: ECNIH4_07900.
- UMP <=> Uridine. dCTP + Uridine <=> dCDP + UMP (R02327). Catalysed by uridine kinase: ECNIH4_07900.
- UMP <=> Uridine. dUTP + Uridine <=> dUDP + UMP (R02332). Catalysed by uridine kinase: ECNIH4_07900.
- UMP <=> Uracil. UMP + H2O <=> Uracil + D-Ribose 5-phosphate (R12955, EC 3.2.2.10). Catalysed by pyrimidine/purine-5'-nucleotide nucleosidase: ECNIH4_04805.
- Riboflavin <=> FMN. FMN + H2O <=> Riboflavin + Orthophosphate (R00548, EC 3.1.3.102, 3.1.3.2). Catalysed by acid phosphatase (class B): aphA (ECNIH4_21250); FMN hydrolase / 5-amino-6-(5-phospho-D-ribitylamino)uracil phosphatase: ECNIH4_15410; FMN hydrolase / 5-amino-6-(5-phospho-D-ribitylamino)uracil phosphatase: ECNIH4_21850.
- Thiamin diphosphate <=> Thiamin monophosphate. Thiamin diphosphate + H2O <=> Thiamin monophosphate + Orthophosphate (R00615, EC 3.6.1.-). Catalysed by ribosome biogenesis GTPase / thiamine phosphate phosphatase: ECNIH4_20825.
- Thiamin diphosphate <=> Thiamin triphosphate. Thiamin diphosphate + ADP <=> Thiamin triphosphate + AMP (R11319, EC 2.7.4.3). Catalysed by adenylate kinase: adk.
- Inositol 1-phosphate <=> myo-Inositol. Inositol 1-phosphate + H2O <=> myo-Inositol + Orthophosphate (R01185, EC 3.1.3.25). Catalysed by myo-inositol-1(or 4)-monophosphatase: ECNIH4_06175.
- myo-Inositol <=> 2,4,6/3,5-Pentahydroxycyclohexanone. myo-Inositol + NAD+ <=> 2,4,6/3,5-Pentahydroxycyclohexanone + NADH + H+ (R01183, EC 1.1.1.18). Catalysed by myo-inositol 2-dehydrogenase / D-chiro-inositol 1-dehydrogenase: ECNIH4_06380.
- 2,4,6/3,5-Pentahydroxycyclohexanone <=> 3D-3,5/4-Trihydroxycyclohexane-1,2-dione. 2,4,6/3,5-Pentahydroxycyclohexanone <=> 3D-3,5/4-Trihydroxycyclohexane-1,2-dione + H2O (R02782, EC 4.2.1.44). Catalysed by inosose dehydratase: ECNIH4_06410.
- 3D-3,5/4-Trihydroxycyclohexane-1,2-dione <=> 5-Deoxy-D-glucuronate. 3D-3,5/4-Trihydroxycyclohexane-1,2-dione + H2O <=> 5-Deoxy-D-glucuronate (R08603, EC 3.7.1.22). Catalysed by 3D-(3,5/4)-trihydroxycyclohexane-1,2-dione acylhydrolase (decyclizing): ECNIH4_06375.
- 5-Deoxy-D-glucuronate <=> 2-Deoxy-5-keto-D-gluconic acid (R08503, EC 5.3.1.30). Catalysed by 5-deoxy-glucuronate isomerase: ECNIH4_06415.
- Menaquinone <=> Menaquinol. Menaquinone + H+ + NADH <=> Menaquinol + NAD+ (R02964, EC 1.6.5.2). Catalysed by NAD(P)H dehydrogenase (quinone): ECNIH4_12285; NAD(P)H dehydrogenase (quinone): ECNIH4_14530; NAD(P)H dehydrogenase (quinone): ECNIH4_20595.
- 2-Polyprenyl-6-methoxyphenol <=> 2-Polyprenyl-6-methoxy-1,4-benzoquinone. 2-Polyprenyl-6-methoxyphenol + Oxygen <=> 2-Polyprenyl-6-methoxy-1,4-benzoquinone + H2O (R08773, EC 1.14.13.-). Catalysed by 2-octaprenyl-6-methoxyphenol hydroxylase: ECNIH4_04395.
- 2-Polyprenyl-6-methoxy-1,4-benzoquinone <=> 2-Polyprenyl-3-methyl-6-methoxy-1,4-benzoquinone. 2-Polyprenyl-6-methoxy-1,4-benzoquinone + S-Adenosyl-L-methionine <=> 2-Polyprenyl-3-methyl-6-methoxy-1,4-benzoquinone + S-Adenosyl-L-homocysteine (R08774). Catalysed by demethylmenaquinone methyltransferase / 2-methoxy-6-polyprenyl-1,4-benzoquinol methylase: ubiE.
- 2-Polyprenyl-3-methyl-6-methoxy-1,4-benzoquinone <=> 2-Polyprenyl-3-methyl-5-hydroxy-6-methoxy-1,4-benzoquinone. 2-Polyprenyl-3-methyl-6-methoxy-1,4-benzoquinone + Reduced acceptor + Oxygen <=> 2-Polyprenyl-3-methyl-5-hydroxy-6-methoxy-1,4-benzoquinone + Acceptor + H2O (R08775, EC 1.14.13.-). Catalysed by 3-demethoxyubiquinol 3-hydroxylase: ubiF.
- Links Ubiquinol and Ubiquinone. 2 Ubiquinol + Oxygen + 4 H+ <=> 2 Ubiquinone + 2 H2O + 4 H+ (R11325, EC 7.1.1.7). Catalysed by cytochrome bd ubiquinol oxidase subunit I: ECNIH4_11050, ECNIH4_11965, ECNIH4_16030; cytochrome bd ubiquinol oxidase subunit II: ECNIH4_11045, ECNIH4_11970, ECNIH4_16025.
- Links Ubiquinol and Ubiquinone. 2 Ubiquinol + Oxygen + 8 H+ <=> 2 Ubiquinone + 2 H2O + 8 H+ (R11335, EC 7.1.1.3). Catalysed by cytochrome o ubiquinol oxidase subunit II: ECNIH4_17605; cytochrome o ubiquinol oxidase subunit I: ECNIH4_17610.
- L-Homocysteine <=> L-Methionine. S-Methyl-L-methionine + L-Homocysteine <=> 2 L-Methionine (R11063, EC 2.1.1.10). Catalysed by homocysteine S-methyltransferase: ECNIH4_17930.
- meso-2,6-Diaminoheptanedioate <=> UDP-N-acetylmuramoyl-L-alanyl-gamma-D-glutamyl-meso-2,6-diaminopimelate. ATP + UDP-N-acetylmuramoyl-L-alanyl-D-glutamate + meso-2,6-Diaminoheptanedioate <=> ADP + Orthophosphate + UDP-N-acetylmuramoyl-L-alanyl-gamma-D-glutamyl-meso-2,6-diaminopimelate (R02788, EC 6.3.2.13). Catalysed by UDP-N-acetylmuramoyl-L-alanyl-D-glutamate--2,6-diaminopimelate ligase: murE (ECNIH4_19165).
- UDP-N-acetylmuramoyl-L-alanyl-gamma-D-glutamyl-meso-2,6-diaminopimelate <=> UDP-N-acetylmuramoyl-L-alanyl-D-glutamyl-6-carboxy-L-lysyl-D-alanyl-D-alanine. ATP + UDP-N-acetylmuramoyl-L-alanyl-gamma-D-glutamyl-meso-2,6-diaminopimelate + D-Alanyl-D-alanine <=> ADP + Orthophosphate + UDP-N-acetylmuramoyl-L-alanyl-D-glutamyl-6-carboxy-L-lysyl-D-alanyl-D-alanine (R04617, EC 6.3.2.10). Catalysed by UDP-N-acetylmuramoyl-tripeptide--D-alanyl-D-alanine ligase: murF (ECNIH4_19160).
- UDP-N-acetylmuramoyl-L-alanyl-D-glutamyl-6-carboxy-L-lysyl-D-alanyl-D-alanine <=> Undecaprenyl-diphospho-N-acetylmuramoyl-L-alanyl-D-glutamyl-meso-2,6-diaminopimeloyl-D-alanyl-D-alanine. UDP-N-acetylmuramoyl-L-alanyl-D-glutamyl-6-carboxy-L-lysyl-D-alanyl-D-alanine + di-trans,poly-cis-Undecaprenyl phosphate <=> UMP + Undecaprenyl-diphospho-N-acetylmuramoyl-L-alanyl-D-glutamyl-meso-2,6-diaminopimeloyl-D-alanyl-D-alanine (R05630, EC 2.7.8.13). Catalysed by phospho-N-acetylmuramoyl-pentapeptide-transferase: mraY (ECNIH4_19155).
- Undecaprenyl-diphospho-N-acetylmuramoyl-L-alanyl-D-glutamyl-meso-2,6-diaminopimeloyl-D-alanyl-D-alanine <=> Undecaprenyl-diphospho-N-acetylmuramoyl-(N-acetylglucosamine)-L-alanyl-D-glutamyl-meso-2,6-diaminopimeloyl-D-alanyl-D-alanine. Undecaprenyl-diphospho-N-acetylmuramoyl-L-alanyl-D-glutamyl-meso-2,6-diaminopimeloyl-D-alanyl-D-alanine + UDP-N-acetyl-alpha-D-glucosamine <=> Undecaprenyl-diphospho-N-acetylmuramoyl-(N-acetylglucosamine)-L-alanyl-D-glutamyl-meso-2,6-diaminopimeloyl-D-alanyl-D-alanine + UDP (R05032, EC 2.4.1.227). Catalysed by UDP-N-acetylglucosamine--N-acetylmuramyl-(pentapeptide) pyrophosphoryl-undecaprenol N-acetylglucosamine transferase: murG (ECNIH4_19140).
- UDP-glucose <=> D-Glucose 1-phosphate. UDP-glucose + H2O <=> UMP + D-Glucose 1-phosphate (R00287, EC 3.6.1.9). Catalysed by nucleoside triphosphate diphosphatase: mazG.
- Sucrose <=> D-Glucose + D-Fructose. Sucrose + H2O <=> D-Fructose + D-Glucose (R00801, EC 3.2.1.20, 3.2.1.26). Catalysed by alpha-glucosidase: ECNIH4_15545, ECNIH4_17765; beta-fructofuranosidase: ECNIH4_07805, ECNIH4_11480.
- alpha,alpha-Trehalose <=> D-Glucose. alpha,alpha-Trehalose + H2O <=> 2 D-Glucose (R00010, EC 3.2.1.28). Catalysed by alpha,alpha-trehalase: treF (ECNIH4_01445), treA (ECNIH4_09660).
- UDP-glucose <=> alpha,alpha'-Trehalose 6-phosphate. UDP-glucose + alpha-D-Glucose 6-phosphate <=> UDP + alpha,alpha'-Trehalose 6-phosphate (R02737, EC 2.4.1.15). Catalysed by trehalose 6-phosphate synthase: ECNIH4_08985.
- alpha,alpha'-Trehalose 6-phosphate <=> D-Glucose. H2O + alpha,alpha'-Trehalose 6-phosphate <=> D-Glucose + D-Glucose 6-phosphate (R00837, EC 3.2.1.122, 3.2.1.93). Catalysed by trehalose-6-phosphate hydrolase: ECNIH4_20340, ECNIH4_21750; maltose-6'-phosphate glucosidase: ECNIH4_00330, ECNIH4_06245.
- alpha,alpha'-Trehalose 6-phosphate <=> alpha,alpha-Trehalose. alpha,alpha'-Trehalose 6-phosphate + H2O <=> alpha,alpha-Trehalose + Orthophosphate (R02778, EC 3.1.3.12). Catalysed by trehalose 6-phosphate phosphatase: ECNIH4_08980.
- UDP-glucose <=> Cellulose. UDP-glucose + Cellulose <=> UDP + Cellulose (R02889, EC 2.4.1.12). Catalysed by cellulose synthase (UDP-forming): bcsA (ECNIH4_01355).
- Cellobiose <=> D-Glucose. Cellobiose + H2O <=> 2 D-Glucose (R00306, EC 3.2.1.21). Catalysed by beta-glucosidase: ECNIH4_07700.
- Cellodextrin <=> Cellobiose. Cellodextrin + (n-2) H2O <=> (n-2) D-Glucose + Cellobiose (R02887, EC 3.2.1.21). Catalysed by beta-glucosidase: ECNIH4_07700.
- beta-D-Glucoside <=> D-Glucose. beta-D-Glucoside + H2O <=> D-Glucose + ROH (R03527, EC 3.2.1.21). Catalysed by beta-glucosidase: ECNIH4_07700.
- D-Glucuronolactone <=> D-Glucarate. D-Glucuronolactone + NAD+ + 2 H2O <=> D-Glucarate + NADH + H+ (R02957, EC 1.2.1.3). Catalysed by aldehyde dehydrogenase (NAD+): ECNIH4_19990.
- D-Glucarate <=> 5-Dehydro-4-deoxy-D-glucarate. D-Glucarate <=> 5-Dehydro-4-deoxy-D-glucarate + H2O (R02752, EC 4.2.1.40). Catalysed by glucarate dehydratase: gudD (ECNIH4_04845).
- 5-Dehydro-4-deoxy-D-glucarate <=> 2-Hydroxy-3-oxopropanoate. 5-Dehydro-4-deoxy-D-glucarate <=> Pyruvate + 2-Hydroxy-3-oxopropanoate (R02754, EC 4.1.2.20). Catalysed by 2-dehydro-3-deoxyglucarate aldolase: ECNIH4_03255.
- D-Glucarate <=> 2-Dehydro-3-deoxy-D-glucarate. D-Glucarate <=> 2-Dehydro-3-deoxy-D-glucarate + H2O (R08056, EC 4.2.1.40). Catalysed by glucarate dehydratase: gudD.
- L-Gulonate <=> D-Fructuronate. L-Gulonate + NAD+ <=> D-Fructuronate + NADH + H+ (R10848, EC 1.1.1.380). Catalysed by L-gulonate 5-dehydrogenase: ECNIH4_12535.
- L-Xylulose <=> L-Xylulose 1-phosphate. ATP + L-Xylulose <=> ADP + L-Xylulose 1-phosphate (R01902, EC 2.7.1.5). Catalysed by rhamnulokinase: ECNIH4_22360.
- L-Arabinose <=> L-Ribulose (R01761, EC 5.3.1.4). Catalysed by L-arabinose isomerase: ECNIH4_19305.
- O-Succinyl-L-homoserine <=> 2-Oxobutanoate. O-Succinyl-L-homoserine + H2O <=> 2-Oxobutanoate + Succinate + Ammonia (R00999, EC 2.5.1.48). Catalysed by cystathionine gamma-synthase: ECNIH4_22190.
- O-Succinyl-L-homoserine <=> L-Homocysteine. O-Succinyl-L-homoserine + Hydrogen sulfide <=> L-Homocysteine + Succinate (R01288, EC 2.5.1.48). Catalysed by cystathionine gamma-synthase: ECNIH4_22190.
- Indolepyruvate <=> Indole-3-acetaldehyde. Indolepyruvate <=> Indole-3-acetaldehyde + CO2 (R01974, EC 4.1.1.74). Catalysed by indolepyruvate decarboxylase: ECNIH4_06815.
- Indole-3-acetaldehyde <=> Indole-3-acetate. Indole-3-acetaldehyde + NAD+ + H2O <=> Indole-3-acetate + NADH + H+ (R02678, EC 1.2.1.3). Catalysed by aldehyde dehydrogenase (NAD+): ECNIH4_19990.
- Phenylacetyl-CoA <=> Phenylacetic acid. Phenylacetyl-CoA + H2O <=> Phenylacetic acid + CoA (R09840, EC 3.1.2.-). Catalysed by acyl-CoA thioesterase: ECNIH4_12380.
- 3,4-Dihydroxyphenylacetaldehyde <=> 3,4-Dihydroxyphenylacetate. 3,4-Dihydroxyphenylacetaldehyde + NAD+ + H2O <=> 3,4-Dihydroxyphenylacetate + NADH + H+ (R03300, EC 1.2.1.39). Catalysed by phenylacetaldehyde dehydrogenase: ECNIH4_12440.
- 3-Hydroxyanthranilate <=> Cinnavalininate. 2 3-Hydroxyanthranilate + 4 Oxygen <=> Cinnavalininate + 2 Superoxide + 2 Hydrogen peroxide + 2 H+ (R02670, EC 1.11.1.21, 1.11.1.6). Catalysed by catalase: katE (ECNIH4_13565); catalase-peroxidase: ECNIH4_22175.
- Nicotinate D-ribonucleotide <=> Nicotinate. Nicotinate D-ribonucleotide + Diphosphate + ADP + Orthophosphate <=> Nicotinate + 5-Phospho-alpha-D-ribose 1-diphosphate + ATP + H2O + H+ (R01724, EC 6.3.4.21). Catalysed by nicotinate phosphoribosyltransferase: ECNIH4_14900.
- Nicotinate <=> Nicotinamide. Nicotinamide + H2O <=> Nicotinate + Ammonia (R01268, EC 3.5.1.19). Catalysed by nicotinamidase/pyrazinamidase: ECNIH4_13730.
- Nicotinate D-ribonucleotide <=> Deamino-NAD+. Deamino-NAD+ + H2O <=> AMP + Nicotinate D-ribonucleotide (R03004, EC 3.6.1.22, 3.6.1.9). Catalysed by NAD+ diphosphatase: nudC (ECNIH4_01260); nucleoside triphosphate diphosphatase: mazG.
- Nicotinate D-ribonucleotide <=> Nicotinate D-ribonucleoside. Nicotinate D-ribonucleotide + H2O <=> Nicotinate D-ribonucleoside + Orthophosphate (R03346, EC 3.1.3.5). Catalysed by 5'-nucleotidase: ECNIH4_16235; 5'/3'-nucleotidase: surE; 5'-nucleotidase / UDP-sugar diphosphatase: ushA.
- Nicotinate D-ribonucleoside <=> Nicotinate. Nicotinate D-ribonucleoside + Orthophosphate <=> Nicotinate + alpha-D-Ribose 1-phosphate + H+ (R02295, EC 2.4.2.1). Catalysed by purine-nucleoside phosphorylase: ECNIH4_06730; purine-nucleoside phosphorylase: deoD.
- NAD+ <=> NADP+. ATP + NAD+ <=> ADP + NADP+ (R00104, EC 2.7.1.23). Catalysed by NAD+ kinase: ppnK (ECNIH4_05620).
- NAD+ <=> NADP+. NADPH + NAD+ <=> NADP+ + NADH (R00112, EC 1.6.1.1). Catalysed by NAD(P) transhydrogenase: ECNIH4_22125.
- NAD+ <=> Nicotinamide. NAD+ + Histone N6-acetyl-L-lysine + H2O <=> Nicotinamide + Histone-L-lysine + O-Acetyl-ADP-ribose + H+ (R10633, EC 2.3.1.286). Catalysed by NAD-dependent protein deacetylase/lipoamidase: ECNIH4_13940.
- NAD+ <=> Nicotinamide. NAD+ + Protein N6-acetyl-L-lysine + H2O <=> Nicotinamide + Protein lysine + O-Acetyl-ADP-ribose + H+ (R10634, EC 2.3.1.286). Catalysed by NAD-dependent protein deacetylase/lipoamidase: ECNIH4_13940.
- NAD+ <=> NADP+. NADPH + NAD+ + H+ <=> NADP+ + NADH + H+ (R13176, EC 7.1.1.1). Catalysed by proton-translocating NAD(P)+ transhydrogenase subunit alpha: pntA (ECNIH4_12865); proton-translocating NAD(P)+ transhydrogenase subunit beta: pntB (ECNIH4_12860).
- dGDP <=> dGTP. dGTP + Pyruvate <=> dGDP + Phosphoenolpyruvate (R01858, EC 2.7.1.40). Catalysed by pyruvate kinase: ECNIH4_09305, ECNIH4_13235.
- dGDP <=> dGMP. ATP + dGMP <=> ADP + dGDP (R02090, EC 2.7.4.8). Catalysed by guanylate kinase: gmk.
- dCDP <=> dCMP. ATP + dCMP <=> ADP + dCDP (R01665, EC 2.7.4.25). Catalysed by CMP/dCMP kinase: cmk.
- 2-(alpha-D-Mannosyl)-3-phosphoglycerate <=> 2-O-(alpha-D-Mannosyl)-D-glycerate. 2-(alpha-D-Mannosyl)-3-phosphoglycerate + H2O <=> 2-O-(alpha-D-Mannosyl)-D-glycerate + Orthophosphate (R05790, EC 3.1.3.70). Catalysed by mannosyl-3-phosphoglycerate phosphatase: ECNIH4_08455.
- L-Alanine <=> D-Alanine (R00401, EC 5.1.1.1). Catalysed by alanine racemase: ECNIH4_09625.
- Formate <=> CO2. Formate + NAD+ <=> H+ + CO2 + NADH (R00519, EC 1.17.1.9). Catalysed by formate dehydrogenase major subunit: ECNIH4_22420, ECNIH4_22425; formate dehydrogenase iron-sulfur subunit: ECNIH4_22430; formate dehydrogenase subunit gamma: ECNIH4_22435.
- L-Citrulline <=> L-Arginine. L-Arginine + H2O <=> L-Citrulline + Ammonia (R00552, EC 3.5.3.6). Catalysed by arginine deiminase: ECNIH4_20275.
- L-Arginine <=> D-Arginine (R00567, EC 5.1.1.10). Catalysed by amino-acid racemase: ECNIH4_04610.
- Indole <=> L-Tryptophan. L-Serine + Indole <=> L-Tryptophan + H2O (R00674, EC 4.2.1.20). Catalysed by tryptophan synthase alpha chain: ECNIH4_10510; tryptophan synthase beta chain: ECNIH4_10515.
- 3-Dehydroshikimate <=> Shikimate. Shikimate + PQQ <=> 3-Dehydroshikimate + PQQH2 (R02415, EC 1.1.5.8). Catalysed by quinate dehydrogenase (quinone): ECNIH4_12015.
- Pyridoxal phosphate <=> Pyridoxamine phosphate. Pyridoxamine phosphate + H2O + Oxygen <=> Pyridoxal phosphate + Ammonia + Hydrogen peroxide (R00277, EC 1.4.3.5). Catalysed by pyridoxamine 5'-phosphate oxidase: ECNIH4_13025.
- Pyridoxamine phosphate <=> Pyridoxamine. ATP + Pyridoxamine <=> ADP + Pyridoxamine phosphate (R02493, EC 2.7.1.35). Catalysed by pyridoxine kinase: pdxK, ECNIH4_13015.
- D-Glucono-1,5-lactone <=> D-Glucose. D-Glucose + Ubiquinone <=> D-Glucono-1,5-lactone + Ubiquinol (R06620, EC 1.1.5.2). Catalysed by quinoprotein glucose dehydrogenase: ECNIH4_18930.
- D-Gluconic acid <=> 6-Phospho-D-gluconate. ATP + D-Gluconic acid <=> ADP + 6-Phospho-D-gluconate (R01737, EC 2.7.1.12). Catalysed by gluconokinase: gntK (ECNIH4_21330).
- 2-Dehydro-3-deoxy-D-gluconate <=> (4S)-4,6-Dihydroxy-2,5-dioxohexanoate. 2-Dehydro-3-deoxy-D-gluconate + NAD+ <=> (4S)-4,6-Dihydroxy-2,5-dioxohexanoate + NADH + H+ (R01542, EC 1.1.1.127). Catalysed by 2-dehydro-3-deoxy-D-gluconate 5-dehydrogenase: ECNIH4_04595.
- O-Phospho-L-serine <=> L-Cysteine. O-Phospho-L-serine + Hydrogen sulfide <=> L-Cysteine + Orthophosphate (R07274, EC 2.5.1.47). Catalysed by cysteine synthase: ECNIH4_06690, ECNIH4_17515.
- Thiamine <=> Thiamin monophosphate. ATP + Thiamine <=> ADP + Thiamin monophosphate (R02134, EC 2.7.1.89). Catalysed by thiamine kinase: thiK (ECNIH4_14010).
- Thymine <=> Thymidine. Thymidine + Orthophosphate <=> Thymine + 2-Deoxy-D-ribose 1-phosphate (R01570, EC 2.4.2.2, 2.4.2.4). Catalysed by thymidine phosphorylase: ECNIH4_19645; purine/pyrimidine-nucleoside phosphorylase: ECNIH4_17810.
- Thymidine <=> dTMP. ATP + Thymidine <=> ADP + dTMP (R01567, EC 2.7.1.21). Catalysed by thymidine kinase: ECNIH4_10150.
- dTTP <=> dTMP. dTTP + H2O <=> dTMP + Diphosphate (R11323, EC 3.6.1.9, 3.6.1.-). Catalysed by nucleoside triphosphate diphosphatase: mazG; nucleoside triphosphate pyrophosphatase: ECNIH4_02665.
- dTMP <=> Thymine. dTMP + H2O <=> Thymine + 2-Deoxy-D-ribose 1-phosphate (R12956, EC 3.2.2.10). Catalysed by pyrimidine/purine-5'-nucleotide nucleosidase: ECNIH4_04805.
- Thymidine <=> dTMP. dTMP + H2O <=> Thymidine + Orthophosphate (R01569, EC 3.1.3.5, 3.1.3.89, 3.1.3.-). Catalysed by 5'-nucleotidase: ECNIH4_16235; 5'/3'-nucleotidase: surE; 5'-deoxynucleotidase: ECNIH4_07155; pyrimidine 5'-nucleotidase: ECNIH4_19690; 5'-nucleotidase / UDP-sugar diphosphatase: ushA.
- 7,8-Diaminononanoate <=> 8-Amino-7-(carboxyamino)nonanoate. 7,8-Diaminononanoate + CO2 <=> 8-Amino-7-(carboxyamino)nonanoate (R12933, EC 6.3.3.3). Catalysed by dethiobiotin synthetase: ECNIH4_12670, bioD.
